Polycyclic aromatic hydrocarbon degradation in an organism or community that the file does not name
Subsystem of FNED7-bin-3_model_KBase_model (celawson87/reverseEcology), a genome-scale metabolic model of an organism or community that the file does not name. It holds 3 reactions and 4 genes.
The model file names no subsystems; reactions are grouped by the subsystem or pathway that their identifiers have in BiGG, VMH, KEGG or MetaCyc, so a group may be only a fragment of its pathway.

1. rxn03921, EC 1.2.1.-
   H2O + NAD + 1-Hydroxy-2-naphthaldehyde <-> NADH + 2 H+ + 1-Hydroxy-2-naphthoate  (cytosol_0)
   Genes: FNED7-bin-3.genome.CDS.3516

2. 1 hydroxy 2 naphthoate NADH oxygen oxidoreductase 2 hydroxylating decarboxylating, EC 1.14.13.1, 1.14.13.135
   NADH + O2 + 2 H+ + 1-Hydroxy-2-naphthoate -> H2O + NAD + CO2 + 1,2-Naphthalenediol  (cytosol_0)
   Genes: FNED7-bin-3.genome.CDS.4411 or FNED7-bin-3.genome.CDS.4354 or FNED7-bin-3.genome.CDS.4347

3. 2 formylbenzoate NAD oxidoreductase, EC 1.2.1.78
   H2O + NAD + o-Formylbenzoic acid <-> NADH + 2 H+ + Phthalate  (cytosol_0)
   Genes: FNED7-bin-3.genome.CDS.3516

Genes: FNED7-bin-3.genome.CDS.4411, FNED7-bin-3.genome.CDS.4354, FNED7-bin-3.genome.CDS.4347, FNED7-bin-3.genome.CDS.3516